One subsystem of KBase model GCF_000021045.1, a genome-scale metabolic model of Azotobacter vinelandii DJ: 22 reactions and 52 genes.
The model file names no subsystems; reactions are grouped by the subsystem or pathway that their identifiers have in BiGG, VMH, KEGG or MetaCyc, so a group may be only a fragment of its pathway.

- ATP + Oxaloacetate -> ADP + CO2 + Phosphoenolpyruvate in the cytosol. ATP:oxaloacetate carboxy-lyase (transphosphorylating;phosphoenolpyruvate-forming) (EC 4.1.1.49), encoded by AVIN_RS02555.
- ATP + Pyruvate <-> ADP + Phosphoenolpyruvate + H+ in the cytosol. ATP:pyruvate 2-O-phosphotransferase (EC 2.7.1.40), encoded by AVIN_RS23475 and AVIN_RS22860 and AVIN_RS10160 and AVIN_RS12440 and AVIN_RS19770 and AVIN_RS20870 and AVIN_RS17490.
- 2-Phospho-D-glycerate <-> H2O + Phosphoenolpyruvate in the cytosol. 2-phospho-D-glycerate hydro-lyase (phosphoenolpyruvate-forming) (EC 4.2.1.11), encoded by AVIN_RS20875 and AVIN_RS10165 and AVIN_RS17670 and AVIN_RS22855 and AVIN_RS19765 and AVIN_RS12435.
- NAD + L-Lactate <-> NADH + Pyruvate + H+ in the cytosol. (S)-Lactate:NAD+ oxidoreductase (EC 1.1.1.27), encoded by AVIN_RS05600.
- Pyruvate + TPP + H+ -> CO2 + 2-Hydroxyethyl-ThPP in the cytosol. pyruvate:thiamin diphosphate acetaldehydetransferase (decarboxylating) (EC 1.2.4.1, 2.2.1.6, 4.1.1.1), encoded by (AVIN_RS19370 and AVIN_RS19365) or AVIN_RS20475 or AVIN_RS21090.
- Lipoamide + 2-Hydroxyethyl-ThPP <-> TPP + S-Acetyldihydrolipoamide in the cytosol. 2-(alpha-Hydroxyethyl)thiamine diphosphate:lipoamide (EC 1.2.4.1), encoded by AVIN_RS20475 or AVIN_RS21090.
- Acetyl-CoA + Dihydrolipoamide <-> CoA + S-Acetyldihydrolipoamide in the cytosol. acetyl-CoA:enzyme N6-(dihydrolipoyl)lysine S-acetyltransferase (EC 2.3.1.12), encoded by AVIN_RS20480 or AVIN_RS19025.
- ADPglucose + glycogen(n-1) <-> ADP + Glycogen in the cytosol. glycogen synthase (ADPGlc) (EC 2.4.1.21), encoded by AVIN_RS11385.
- 2-Phospho-D-glycerate <-> 3-Phosphoglycerate in the cytosol. 2-Phospho-D-glycerate 2,3-phosphomutase (EC 5.4.2.1, 5.4.2.11, 5.4.2.12), encoded by AVIN_RS02205 and AVIN_RS12525.
- ATP + 3-Phosphoglycerate <-> ADP + 1,3-Bisphospho-D-glycerate in the cytosol. ATP:3-phospho-D-glycerate 1-phosphotransferase (EC 2.7.2.3), encoded by AVIN_RS02610.
- NAD + Phosphate + Glyceraldehyde3-phosphate <-> NADH + H+ + 1,3-Bisphospho-D-glycerate in the cytosol. D-Glyceraldehyde-3-phosphate:NAD+ oxidoreductase(phosphorylating) (EC 1.2.1.12, 1.2.1.59), encoded by AVIN_RS11855.
- H2O + 1,3-Bisphospho-D-glycerate -> Phosphate + H+ + 3-Phosphoglycerate in the cytosol. 3-Phospho-D-glyceroyl phosphate phosphohydrolase (EC 3.6.1.7), encoded by AVIN_RS16770.
- NADPH + H+ + 1,3-Bisphospho-D-glycerate -> NADP + Phosphate + Glyceraldehyde3-phosphate in the cytosol. D-Glyceraldehyde-3-phosphate:NADP+ oxidoreductase(phosphorylating) (EC 1.2.1.13, 1.2.1.59), encoded by AVIN_RS06660.
- Glyceraldehyde3-phosphate <-> Glycerone-phosphate in the cytosol. D-glyceraldehyde-3-phosphate aldose-ketose-isomerase (EC 5.3.1.1), encoded by AVIN_RS22910 or (AVIN_RS20880 and AVIN_RS22825 and AVIN_RS22850).
- NAD + Ethanol <-> NADH + H+ + Acetaldehyde in the cytosol. Ethanol:NAD+ oxidoreductase (EC 1.1.1.1, 1.1.1.71), encoded by AVIN_RS00465 and AVIN_RS06325 and AVIN_RS17570 and AVIN_RS03700 and AVIN_RS16135 and AVIN_RS03710 and AVIN_RS07730 and AVIN_RS14750.
- H2O + NAD + Acetaldehyde -> NADH + Acetate + 2 H+ in the cytosol. Acetaldehyde:NAD+ oxidoreductase (EC 1.2.1.3, 1.2.1.5), encoded by AVIN_RS08440 and AVIN_RS03715 and AVIN_RS21965.
- ATP + CoA + Acetate <-> PPi + AMP + Acetyl-CoA + H+ in the cytosol. Acetate:CoA ligase (AMP-forming) (EC 6.2.1.1), encoded by AVIN_RS19485 and AVIN_RS15710.
- Glucose-1-phosphate <-> D-glucose-6-phosphate in the cytosol. alpha-D-Glucose 1-phosphate 1,6-phosphomutase (EC 5.4.2.2, 5.4.2.5), encoded by AVIN_RS01410.
- D-glucose-6-phosphate <-> beta-D-Glucose 6-phosphate in the cytosol. alpha-D-Glucose 6-phosphate ketol-isomerase (EC 5.1.3.15, 5.3.1.9), encoded by AVIN_RS08100 and AVIN_RS19480 and AVIN_RS07650.
- beta-D-Glucose 6-phosphate <-> D-fructose-6-phosphate in the cytosol. beta-D-Glucose 6-phosphate ketol-isomerase (EC 5.3.1.9), encoded by AVIN_RS08100 and AVIN_RS19480 and AVIN_RS07650.
- ATP + beta-D-Glucose <-> ADP + H+ + beta-D-Glucose 6-phosphate in the cytosol. ATP:beta-D-glucose 6-phosphotransferase (EC 2.7.1.1, 2.7.1.2), encoded by AVIN_RS07185 and AVIN_RS01965.
- D-Glucose <-> beta-D-Glucose in the cytosol. D-glucose 1-epimerase (EC 5.1.3.3), encoded by AVIN_RS22240.

Genes: AVIN_RS02555, AVIN_RS20475, AVIN_RS21090, AVIN_RS23475, AVIN_RS22860, AVIN_RS10160, AVIN_RS12440, AVIN_RS19770, AVIN_RS20870, AVIN_RS17490, AVIN_RS11855, AVIN_RS08440, AVIN_RS03715, AVIN_RS21965, AVIN_RS08100, AVIN_RS19480, AVIN_RS07650, AVIN_RS05600, AVIN_RS22910, AVIN_RS20880, AVIN_RS22825, AVIN_RS22850, AVIN_RS11385, AVIN_RS20480, AVIN_RS19025, AVIN_RS07185, AVIN_RS01965, AVIN_RS02610, AVIN_RS02205, AVIN_RS12525, AVIN_RS16770, AVIN_RS00465, AVIN_RS06325, AVIN_RS17570, AVIN_RS03700, AVIN_RS16135, AVIN_RS03710, AVIN_RS07730, AVIN_RS14750, AVIN_RS19370, AVIN_RS19365, AVIN_RS20875, AVIN_RS10165, AVIN_RS17670, AVIN_RS22855, AVIN_RS19765, AVIN_RS12435, AVIN_RS19485, AVIN_RS15710, AVIN_RS06660, AVIN_RS01410, AVIN_RS22240

Subsystem: Glycolysis / Gluconeogenesis